One subsystem of Serinicoccus-marinus (paromita98/RECONSTRUCTION-OF-GENOME-SCALE-METABOLIC-MODEL), a genome-scale metabolic model of Serinicoccus marinus: 21 reactions and 5 genes.

reaction | equation | compartment | EC | gene rule | PMID
L-Leucine:2-oxoglutarate aminotransferase | 2-Oxoglutarate + L-Leucine <-> L-Glutamate + 4MOP | cytosol | 2.6.1.42 | NZ_CP043808_1_712920_713936 | -
L-Valine:2-oxoglutarate aminotransferase | 2-Oxoglutarate + L-Valine <-> L-Glutamate + 3-Methyl-2-oxobutanoate | cytosol | 2.6.1.42 | NZ_CP043808_1_712920_713936 | -
L-Isoleucine:2-oxoglutarate aminotransferase | 2-Oxoglutarate + L-Isoleucine <-> L-Glutamate + 3MOP | cytosol | 2.6.1.42 | NZ_CP043808_1_712920_713936 | -
(R)-2,3-Dihydroxy-3-methylbutanoate:NADP+ oxidoreductase (isomerizing) | NADP + (2R)-2,3-dihydroxy-3-methylbutanoate <-> H+ + NADPH + (2S)-2-hydroxy-2-methyl-3-oxobutanoate | cytosol | 1.1.1.86, 1.1.1.89 | NZ_CP043808_1_2834053_2833022 | -
(S)-2-Acetolactate pyruvate-lyase (carboxylating) | TPP + (2S)-2-hydroxy-2-methyl-3-oxobutanoate <-> Pyruvate + 2-Hydroxyethyl-ThPP | cytosol | 2.2.1.6, 4.1.3.18 | - | -
pyruvate:pyruvate acetaldehydetransferase (decarboxylating) | H+ + 2 Pyruvate -> CO2 + ALCTT | cytosol | 2.2.1.6, 4.1.3.18 | - | -
2-Acetolactate pyruvate-lyase (carboxylating) | ALCTT + TPP <-> Pyruvate + 2-Hydroxyethyl-ThPP | cytosol | 2.2.1.6, 4.1.3.18 | - | -
pyruvate:thiamin diphosphate acetaldehydetransferase (decarboxylating) | H+ + Pyruvate + TPP -> CO2 + 2-Hydroxyethyl-ThPP | cytosol | 1.2.4.1 | NZ_CP043808_1_2931269_2930277 or NZ_CP043808_1_3045958_3046923 | -
(S)-2-Aceto-2-hydroxybutanoate pyruvate-lyase (carboxylating) | 2-Hydroxyethyl-ThPP + 2-Oxobutyrate <-> TPP + 2-Aceto-2-hydroxybutanoate | cytosol | 2.2.1.6, 4.1.3.18 | - | -
(S)-2-Aceto-2-hydroxybutanoate:NADP+ oxidoreductase (isomerizing) | 2-Aceto-2-hydroxybutanoate <-> (R)-3-Hydroxy-3-methyl-2-oxopentanoate | cytosol | 1.1.1.86, 1.1.1.89 | NZ_CP043808_1_2834053_2833022 | -
(R)-2,3-Dihydroxy-3-methylpentanoate:NADP+ oxidoreductase (isomerizing) | NADP + 2,3-Dihydroxy-3-methylvalerate <-> H+ + NADPH + (R)-3-Hydroxy-3-methyl-2-oxopentanoate | cytosol | 1.1.1.86, 1.1.1.89 | NZ_CP043808_1_2834053_2833022 | -
ketol-acid reductoisomerase (2-Acetolactate) | H+ + NADPH + 2-Aceto-2-hydroxybutanoate <-> NADP + 2,3-Dihydroxy-3-methylvalerate | cytosol | 1.1.1.86, 1.1.1.89 | NZ_CP043808_1_2834053_2833022 | -
(R)-2,3-Dihydroxy-3-methylpentanoate hydro-lyase | 2,3-Dihydroxy-3-methylvalerate -> H2O + 3MOP | cytosol | 4.2.1.9 | NZ_CP043808_1_2833011_2831332 | -
dihydroxy-acid dehydratase (2,3-dihydroxy-3-methylpentanoate) | 2,3-Dihydroxy-3-methylvalerate -> H2O + (R)-2-Oxo-3-methylpentanoate | cytosol | 4.2.1.9 | NZ_CP043808_1_2833011_2831332 | -
pyruvate:2-oxobutanoate acetaldehydetransferase (decarboxylating) | H+ + Pyruvate + 2-Oxobutyrate -> CO2 + 2-Aceto-2-hydroxybutanoate | cytosol | 2.2.1.6, 4.1.3.18 | - | -
pyruvate:pyruvate acetaldehydetransferase (decarboxylating) | H+ + 2 Pyruvate -> CO2 + (2S)-2-hydroxy-2-methyl-3-oxobutanoate | cytosol | 2.2.1.6, 4.1.3.18 | - | -
(S)-2-Acetolactate methylmutase | (2S)-2-hydroxy-2-methyl-3-oxobutanoate <-> 2-Oxo-3-hydroxyisovalerate | cytosol | 1.1.1.86, 1.1.1.89 | NZ_CP043808_1_2834053_2833022 | -
(R)-2,3-Dihydroxy-3-methylbutanoate:NADP+ oxidoreductase (isomerizing) | NADP + 2,3-Dihydroxy-isovalerate <-> H+ + NADPH + 2-Oxo-3-hydroxyisovalerate | cytosol | 1.1.1.86, 1.1.1.89 | NZ_CP043808_1_2834053_2833022 | -
2,3-Dihydroxy-3-methylbutanoate:NADP+ oxidoreductase (isomerizing) | H+ + ALCTT + NADPH -> NADP + 2,3-Dihydroxy-isovalerate | cytosol | 1.1.1.86, 1.1.1.89 | NZ_CP043808_1_2834053_2833022 | -
2,3-Dihydroxy-3-methylbutanoate hydro-lyase | 2,3-Dihydroxy-isovalerate -> H2O + 3-Methyl-2-oxobutanoate | cytosol | 4.2.1.9 | NZ_CP043808_1_2833011_2831332 | -
(R)-2,3-Dihydroxy-3-methylbutanoate hydro-lyase | (2R)-2,3-dihydroxy-3-methylbutanoate -> H2O + 3-Methyl-2-oxobutanoate | cytosol | 4.2.1.9 | NZ_CP043808_1_2833011_2831332 | -

Subsystem: L-valine biosynthesis